One subsystem of C_beijerinckii_791 (DriesClose/Validation-PaRMMoSaHN), a genome-scale metabolic model of an organism or community that the file does not name: 5 reactions and 3 genes.

reaction | equation | compartment | EC | gene rule | PMID
sn-Glycero-3-phosphocholine glycerophosphohydrolase | H2O + Glycerophosphocholine => H+ + Glycerol-3-phosphate + Choline | cytosol | 3.1.4.2 | HFBJIN_04325 or HFBJIN_22235 or HFBJIN_23965 | -
1-(sn-glycero-3-phospho)-1D-myo-inositol glycerophosphohydrolase | H2O + sn-glycero-3-Phospho-1-inositol => H+ + Glycerol-3-phosphate + L-Inositol | cytosol | 3.1.4.46 | HFBJIN_23965 | -
sn-Glycero-3-phosphoethanolamine glycerophosphohydrolase | H2O + Glycerophosphoethanolamine => H+ + Glycerol-3-phosphate + Aminoethanol | cytosol | 3.1.4.2 | HFBJIN_04325 or HFBJIN_22235 or HFBJIN_23965 | -
Glycerophosphodiester phosphodiesterase (Glycerophosphoserine) | H2O + Glycerophosphoserine => H+ + L-Serine + Glycerol-3-phosphate | cytosol | 3.1.4.46 | HFBJIN_23965 | -
Glycerophosphodiester phosphodiesterase (Glycerophosphoglycerol) | H2O + Glycerophosphoglycerol => H+ + Glycerol-3-phosphate + Glycerol | cytosol | 3.1.4.46 | HFBJIN_23965 | -

Genes: HFBJIN_04325, HFBJIN_22235, HFBJIN_23965

Subsystem: glycerophosphodiester degradation